# beta-Lactam resistance - Wolbachia endosymbiont strain TRS of Brugia malayi
KEGG pathway wbm01501
Organism: Wolbachia endosymbiont strain TRS of Brugia malayi (Prokaryotes > Bacteria > Alphaproteobacteria > Wolbachia)
The steps and any description are KEGG's general ones. This genome's genes are matched to them by orthology.
Class: Human Diseases > Drug resistance: antimicrobial

The beta-lactam antibiotics are the most widely used group of antibiotics, which exert their effect by interfering with the structural crosslinking of peptidoglycans in bacterial cell walls. Over the past decades, a rapid increase in the number of beta-lactam-resistant clinical isolates is observed. Bacterial resistance to beta-lactam antibiotics can be achieved by any of the following strategies: producing inactivating enzymes called beta-lactamases, altering the beta-lactam targets of penicillin-binding proteins (PBPs), reducing transport of beta-lactams into the periplasmic space via changes in porins, and using the mechanisms for exclusion of beta-lactams by way of efflux pumps. Resistance may result from intrinsic properties of organisms, through gene mutations, and through plasmid- and transposon-specified genes.

## Interactions and regulation (reference wiring, genes placed by orthology)
* beta-Lactam antibiotics inhibits Wbm0075 [mrdA] and Wbm0575 [tolC].

## Genes
* Wbm0575: Outer membrane protein [K12340]
* Wbm0075: Cell division protein FtsI [K05515; EC 3.4.16.4]

## Related pathways
* Peptidoglycan biosynthesis
